D-Glutamine and D-glutamate metabolism in Gardnerella vaginalis 55152
Subsystem of 698955.3 (emmamglass/bacterialvaginosis_interactions), a genome-scale metabolic model of Gardnerella vaginalis 55152. It holds 3 reactions and 5 genes.
The model file names no subsystems; reactions are grouped by the subsystem or pathway that their identifiers have in BiGG, VMH, KEGG or MetaCyc, so a group may be only a fragment of its pathway.
Identifiers like gvg:HMPREF0421_20490 are KEGG genes, often of other species, which seem to stand in for this genome's matching genes.

1. Glutamate Racemase, EC 5.1.1.3
   L-Glutamate ⇌ D-Glutamate  (cytosol)
   Genes: gvg:HMPREF0421_20490

2. UDP-N-acetylmuramoyl-L-alanine:D-glutamate ligase(ADP-forming), EC 6.3.2.9
   UDP-N-acetylmuramoyl-L-alanine + D-Glutamate + ATP → UDP-N-acetylmuramoyl-L-alanyl-D-glutamate + ADP + Phosphate + H+  (cytosol)
   Genes: tvr:TVD_02170 or gvg:HMPREF0421_20472

3. UDP-N-acetylmuramate:L-alanine ligase (ADP-forming), EC 6.3.2.8
   ATP + L-Alanine + UDP-MurNAc → ADP + Phosphate + H+ + UDP-N-acetylmuramoyl-L-alanine  (cytosol)
   Genes: ndk:I601_2734 or gvg:HMPREF0421_20475

Genes: tvr:TVD_02170, gvg:HMPREF0421_20472, gvg:HMPREF0421_20490, ndk:I601_2734, gvg:HMPREF0421_20475